One subsystem of TRUNC_050 (petemeng/metagenomics-best-practices), a genome-scale metabolic model of an organism or community that the file does not name: 3 reactions and 1 gene.

reaction | equation | compartment | EC | gene rule | PMID
L-Glutamate:ammonia ligase (ADP-forming) | NH3 + ATP + L-Glutamate => H+ + ADP + Phosphate + L-Glutamine | cytosol | 6.3.1.2 | TRUNC_050__k141_21924_54 | -
glutamine synthetase, putative | NH3 + ATP + Undecaprenyl-diphospho-N-acetylmuramoyl-(N-acetylglucosamine)-L-alanyl-D-glutamyl-L-lysyl-D-alanyl-D-alanine => H+ + ADP + Phosphate + Undecaprenyl-diphospho-N-acetylmuramoyl-(N-acetylglucosamine)-L-alanyl-D-glutaminyl-L-lysyl-D-alanyl-D-alanine | cytosol | 6.3.1.2 | TRUNC_050__k141_21924_54 | -
glutamine synthetase, putative | NH3 + ATP + Undecaprenyl-diphospho-N-acetylmuramoyl--N-acetylglucosamine-L-ala-D-glu-meso-2-6-diaminopimeloyl-D-ala-D-ala => H+ + ADP + Phosphate + Undecaprenyl-diphospho-N-acetylmuramoyl-(N-acetylglucosamine)-L-alanyl-D-glutaminyl-meso-2,6-diaminopimeloyl-D-alanyl-D-alanine | cytosol | 6.3.1.2 | TRUNC_050__k141_21924_54 | -

Subsystem: ammonia assimilation cycle II